A KEGG organism pathway
Organism: Xanthomonas citri subsp. citri UI6 (Prokaryotes > Bacteria > other Gammaproteobacteria > Xanthomonas)
Projected from a reference pathway through KEGG orthologs, so not all of it need apply to this organism.

Reactions
Benzoyl phosphate => Benzoate. Benzoyl phosphate + H2O <=> Benzoate + Orthophosphate (R01421, EC 3.6.1.7). Catalysed by acylphosphatase: J158_01062.
Vanillate => 3,4-Dihydroxybenzoate. Vanillate + Oxygen + NADH + H+ <=> 3,4-Dihydroxybenzoate + NAD+ + H2O + Formaldehyde (R05274, EC 1.14.13.82). Catalysed by vanillate monooxygenase: J158_00482; vanillate monooxygenase ferredoxin subunit: J158_00481.
4-Hydroxybenzaldehyde => 4-Hydroxybenzoate. 4-Hydroxybenzaldehyde + NAD+ + H2O <=> 4-Hydroxybenzoate + NADH + H+ (R01293, EC 1.2.1.28). Catalysed by benzaldehyde dehydrogenase (NAD): J158_00472.
Links Ferulate and Feruloyl-CoA. Ferulate + CoA + ATP <=> Feruloyl-CoA + Products of ATP breakdown (R05744, EC 6.2.1.34). Catalysed by trans-feruloyl-CoA synthase: J158_01005.
Benzaldehyde => Benzoate. Benzaldehyde + NAD+ + H2O <=> Benzoate + NADH + H+ (R01419, EC 1.2.1.28). Catalysed by benzaldehyde dehydrogenase (NAD): J158_00472.
Benzamide => Benzoate. Benzamide + H2O <=> Benzoate + Ammonia (R05590, EC 3.5.1.4). Catalysed by amidase: J158_01126.

Other genes on the map
J158_01007: Enoyl-CoA hydratase/carnithine racemase [K18383; EC 4.1.2.61]

This pathway is Aminobenzoate degradation - Xanthomonas citri subsp. citri UI6.
KEGG pathway xcj00627
Class: Metabolism > Xenobiotics biodegradation and metabolism
